Pathway: Viral life cycle - HIV-1 - Idiomarina sp. PL1-037
KEGG pathway idp03250
Organism: Idiomarina sp. PL1-037 (Prokaryotes > Bacteria > other Gammaproteobacteria > Idiomarina)
Projected from a reference pathway through KEGG orthologs, so not all of it need apply to this organism.
Class: Genetic Information Processing > Information processing in viruses

Genes:
* U0358_09550: peptidylprolyl isomerase [K03767; EC 5.2.1.8]
